One subsystem of 1203593.0 (lanl/friendlyNets), a genome-scale metabolic model of Veillonella sp. HPA0037: 11 reactions and 7 genes.
The model file names no subsystems; reactions are grouped by the subsystem or pathway that their identifiers have in BiGG, VMH, KEGG or MetaCyc, so a group may be only a fragment of its pathway.

reaction | equation | compartment | EC | gene rule | PMID
CoA:apo-[acyl-carrier-protein] pantetheinephosphotransferase | apo-ACP + CoA <-> Adenosine 3-5-bisphosphate + ACP | cytosol | 2.7.8.-, 2.7.8.7 | EPD80312.1 | -
ATP:pantothenate 4'-phosphotransferase | PAN + ATP -> ADP + H+ + 4-phosphopantothenate | cytosol | 2.7.1.33 | EPD77196.1 | -
(R)-4'-Phosphopantothenate:L-cysteine ligase | CTP + L-Cysteine + 4-phosphopantothenate -> (R)-4'-Phosphopantothenoyl-L-cysteine + PPi + CMP + 2 H+ | cytosol | 6.3.2.5 | EPD80109.1 | -
N-[(R)-4'-Phosphopantothenoyl]-L-cysteine carboxy-lyase | H+ + (R)-4'-Phosphopantothenoyl-L-cysteine -> CO2 + Phosphopantetheine | cytosol | 4.1.1.36 | EPD80109.1 | -
ATP:pantetheine-4'-phosphate adenylyltransferase | Phosphopantetheine + ATP -> PPi + Dephospho-CoA | cytosol | 2.7.7.3 | EPD80102.1 | -
ATP:dephospho-CoA 3'-phosphotransferase | Dephospho-CoA + ATP -> ADP + CoA + H+ | cytosol | 2.7.1.24 | EPD80044.1 | -
(R)-4'-Phosphopantothenate:L-cysteine ligase | ATP + L-Cysteine + 4-phosphopantothenate -> PPi + AMP + 2 H+ + (R)-4'-Phosphopantothenoyl-L-cysteine | cytosol | 6.3.2.5, 6.3.2.51 | EPD80109.1 | -
ATP:pantothenate 4'-phosphotransferase | N-Pantothenoylcysteine + ATP -> ADP + H+ + (R)-4'-Phosphopantothenoyl-L-cysteine | cytosol | 2.7.1.33 | EPD77196.1 | -
ATP:pantothenate 4'-phosphotransferase | Pantetheine + ATP -> ADP + H+ + Phosphopantetheine | cytosol | 2.7.1.33, 2.7.1.34 | EPD77196.1 | -
2,3-Dihydroxy-3-methylbutanoate:NADP+ oxidoreductase (isomerizing) | ALCTT + NADPH + H+ <-> NADP + 2,3-Dihydroxy-isovalerate | cytosol | 1.1.1.86 | EPD77658.1 | -
2,3-Dihydroxy-3-methylbutanoate hydro-lyase | 2,3-Dihydroxy-isovalerate -> 3-Methyl-2-oxobutanoate + H2O | cytosol | 4.2.1.9 | EPD77653.1 | -

Subsystem: Pantothenate and CoA biosynthesis